A KEGG organism pathway
Organism: Plantactinospora sp. BC1 (Prokaryotes > Bacteria > Actinomycetota > Plantactinospora) (part 1 of 2)
Projected from a reference pathway through KEGG orthologs, so not all of it need apply to this organism.

Reaction sequence 1:
Step 1: GTP => 2,5-Diamino-6-(5-phospho-D-ribosylamino)pyrimidin-4(3H)-one. GTP + 4 H2O <=> Formate + 2,5-Diamino-6-(5-phospho-D-ribosylamino)pyrimidin-4(3H)-one + 2 Orthophosphate (R00425, EC 3.5.4.25). Catalysed by GTP cyclohydrolase II: C6361_30410; 3,4-dihydroxy 2-butanone 4-phosphate synthase / GTP cyclohydrolase II: C6361_23060.
Step 2: 2,5-Diamino-6-(5-phospho-D-ribosylamino)pyrimidin-4(3H)-one => 5-Amino-6-(5'-phosphoribosylamino)uracil. 2,5-Diamino-6-(5-phospho-D-ribosylamino)pyrimidin-4(3H)-one + H2O <=> 5-Amino-6-(5'-phosphoribosylamino)uracil + Ammonia (R03459, EC 3.5.4.26). Catalysed by diaminohydroxyphosphoribosylaminopyrimidine deaminase / 5-amino-6-(5-phosphoribosylamino)uracil reductase: C6361_03485, ribD (C6361_23070).
Step 3: 5-Amino-6-(5'-phosphoribosylamino)uracil => 5-Amino-6-(5'-phospho-D-ribitylamino)uracil. 5-Amino-6-(5'-phospho-D-ribitylamino)uracil + NADP+ <=> 5-Amino-6-(5'-phosphoribosylamino)uracil + NADPH + H+ (R03458, EC 1.1.1.193). Catalysed by diaminohydroxyphosphoribosylaminopyrimidine deaminase / 5-amino-6-(5-phosphoribosylamino)uracil reductase: C6361_03485, ribD.
Step 4: 5-Amino-6-(5'-phospho-D-ribitylamino)uracil => 5-Amino-6-(1-D-ribitylamino)uracil. 5-Amino-6-(5'-phospho-D-ribitylamino)uracil + H2O <=> 5-Amino-6-(1-D-ribitylamino)uracil + Orthophosphate (R07280, EC 3.1.3.104). Catalysed by FMN hydrolase / 5-amino-6-(5-phospho-D-ribitylamino)uracil phosphatase: C6361_10505.
Step 5: New starting compound: D-Ribulose 5-phosphate => L-3,4-Dihydroxybutan-2-one 4-phosphate. D-Ribulose 5-phosphate <=> L-3,4-Dihydroxybutan-2-one 4-phosphate + Formate (R07281, EC 4.1.99.12). Catalysed by 3,4-dihydroxy 2-butanone 4-phosphate synthase / GTP cyclohydrolase II: C6361_23060.
Step 6: 5-Amino-6-(1-D-ribitylamino)uracil + L-3,4-Dihydroxybutan-2-one 4-phosphate => 6,7-Dimethyl-8-(D-ribityl)lumazine. 5-Amino-6-(1-D-ribitylamino)uracil + L-3,4-Dihydroxybutan-2-one 4-phosphate <=> 6,7-Dimethyl-8-(D-ribityl)lumazine + 2 H2O + Orthophosphate (R04457, EC 2.5.1.78). Catalysed by 6,7-dimethyl-8-ribityllumazine synthase: C6361_23055.
Step 7: 6,7-Dimethyl-8-(D-ribityl)lumazine => Riboflavin. 2 6,7-Dimethyl-8-(D-ribityl)lumazine <=> Riboflavin + 5-Amino-6-(1-D-ribitylamino)uracil (R00066, EC 2.5.1.9). Catalysed by riboflavin synthase: C6361_23065.
Step 8: Riboflavin => FMN. ATP + Riboflavin <=> ADP + FMN (R00549, EC 2.7.1.26). Catalysed by riboflavin kinase / FMN adenylyltransferase: C6361_15860.
Step 9: FMN => FAD. ATP + FMN <=> Diphosphate + FAD (R00161, EC 2.7.7.2). Catalysed by riboflavin kinase / FMN adenylyltransferase: C6361_15860.

Reaction sequence 2:
Step 1: Chorismate => 3-[(1-Carboxyvinyl)oxy]benzoate. Chorismate <=> 3-[(1-Carboxyvinyl)oxy]benzoate + H2O (R10666, EC 4.2.1.151). Catalysed by chorismate dehydratase: C6361_18815.
Step 2: 3-[(1-Carboxyvinyl)oxy]benzoate => 6-Amino-6-deoxyfutalosine. S-Adenosyl-L-methionine + 3-[(1-Carboxyvinyl)oxy]benzoate + H2O <=> 6-Amino-6-deoxyfutalosine + L-Methionine + HCO3- (R10667, EC 2.5.1.120). Catalysed by aminodeoxyfutalosine synthase: C6361_18685.
Step 3: 6-Amino-6-deoxyfutalosine => Futalosine. 6-Amino-6-deoxyfutalosine + H2O <=> Futalosine + Ammonia (R10695, EC 3.5.4.40). Catalysed by aminodeoxyfutalosine deaminase: C6361_23640.
Step 4: Futalosine => Dehypoxanthine futalosine. Futalosine + H2O <=> Dehypoxanthine futalosine + Hypoxanthine (R08587, EC 3.2.2.26). Catalysed by futalosine hydrolase: C6361_19520.
Step 5: Dehypoxanthine futalosine => Cyclic dehypoxanthine futalosine. Dehypoxanthine futalosine + S-Adenosyl-L-methionine <=> Cyclic dehypoxanthine futalosine + 5'-Deoxyadenosine + L-Methionine (R08588, EC 1.21.98.1). Catalysed by cyclic dehypoxanthinyl futalosine synthase: mqnC (C6361_18860).
Step 6: Cyclic dehypoxanthine futalosine => 1,4-Dihydroxy-6-naphthoate. Cyclic dehypoxanthine futalosine <=> 1,4-Dihydroxy-6-naphthoate + Glycerone (R08589, EC 4.1.99.29). Catalysed by 5,8-dihydroxy-2-naphthoate synthase: C6361_19505.

Reaction sequence 3:
Step 1: L-Aspartate => Iminoaspartate. L-Aspartate + Oxygen <=> Iminoaspartate + Hydrogen peroxide (R00481, EC 1.4.3.16). Catalysed by L-aspartate oxidase: C6361_10260.
Step 2: Iminoaspartate => Quinolinate. Quinolinate + 2 H2O + Orthophosphate <=> Iminoaspartate + Glycerone phosphate (R04292, EC 2.5.1.72). Catalysed by quinolinate synthase: C6361_35035.
Step 3: Quinolinate => Nicotinate D-ribonucleotide. Nicotinate D-ribonucleotide + Diphosphate + CO2 <=> Quinolinate + 5-Phospho-alpha-D-ribose 1-diphosphate (R03348, EC 2.4.2.19). Catalysed by nicotinate-nucleotide pyrophosphorylase (carboxylating): nadC (C6361_10265).
Step 4: Nicotinate D-ribonucleotide => Deamino-NAD+. ATP + Nicotinate D-ribonucleotide <=> Diphosphate + Deamino-NAD+ (R03005, EC 2.7.7.18). Catalysed by nicotinate-nucleotide adenylyltransferase: C6361_31750.
Step 5: Deamino-NAD+ => NAD+. ATP + Deamino-NAD+ + L-Glutamine + H2O <=> AMP + Diphosphate + NAD+ + L-Glutamate (R00257, EC 6.3.5.1). Catalysed by NAD+ synthase (glutamine-hydrolysing): C6361_33540.

Reaction sequence 4:
Step 1: L-Valine <=> 3-Methyl-2-oxobutanoic acid. L-Valine + 2-Oxoglutarate <=> 3-Methyl-2-oxobutanoic acid + L-Glutamate (R01214, EC 2.6.1.42). Catalysed by branched-chain amino acid aminotransferase: C6361_25350.
Step 2: 3-Methyl-2-oxobutanoic acid => 2-Dehydropantoate. 5,10-Methylenetetrahydrofolate + 3-Methyl-2-oxobutanoic acid + H2O <=> Tetrahydrofolate + 2-Dehydropantoate (R01226, EC 2.1.2.11). Catalysed by 3-methyl-2-oxobutanoate hydroxymethyltransferase: panB (C6361_33545).
Step 3: 2-Dehydropantoate => (R)-Pantoate. (R)-Pantoate + NADP+ <=> 2-Dehydropantoate + NADPH + H+ (R02472, EC 1.1.1.169). Catalysed by 2-dehydropantoate 2-reductase: C6361_08970, C6361_35220.
Step 4: New starting compound: L-Aspartate => beta-Alanine. L-Aspartate <=> beta-Alanine + CO2 (R00489, EC 4.1.1.11). Catalysed by aspartate 1-decarboxylase: C6361_04275, C6361_10250.
Step 5: (R)-Pantoate + beta-Alanine => Pantothenate. ATP + (R)-Pantoate + beta-Alanine <=> AMP + Diphosphate + Pantothenate (R02473, EC 6.3.2.1). Catalysed by pantoate--beta-alanine ligase: C6361_10245.

Reaction sequence 5:
Step 1: Pantothenate => D-4'-Phosphopantothenate. ATP + Pantothenate <=> ADP + D-4'-Phosphopantothenate (R03018, EC 2.7.1.33). Catalysed by type III pantothenate kinase: C6361_10270.
Step 2: D-4'-Phosphopantothenate => (R)-4'-Phosphopantothenoyl-L-cysteine. CTP + D-4'-Phosphopantothenate + L-Cysteine <=> CMP + Diphosphate + (R)-4'-Phosphopantothenoyl-L-cysteine (R04231, EC 6.3.2.5). Catalysed by phosphopantothenoylcysteine decarboxylase / phosphopantothenate---cysteine ligase: coaBC (C6361_23120).
Step 3: (R)-4'-Phosphopantothenoyl-L-cysteine => Pantetheine 4'-phosphate. (R)-4'-Phosphopantothenoyl-L-cysteine <=> Pantetheine 4'-phosphate + CO2 (R03269, EC 4.1.1.36). Catalysed by phosphopantothenoylcysteine decarboxylase / phosphopantothenate---cysteine ligase: coaBC.
Step 4: Pantetheine 4'-phosphate => Dephospho-CoA. ATP + Pantetheine 4'-phosphate <=> Diphosphate + Dephospho-CoA (R03035, EC 2.7.7.3). Catalysed by pantetheine-phosphate adenylyltransferase: C6361_16520.
Step 5: Dephospho-CoA => CoA. ATP + Dephospho-CoA <=> ADP + CoA (R00130, EC 2.7.1.24). Catalysed by dephospho-CoA kinase: C6361_24235.

Reaction sequence 6:
Step 1: Pimeloyl-[acyl-carrier protein] => 8-Amino-7-oxononanoate. Pimeloyl-[acyl-carrier protein] + L-Alanine <=> 8-Amino-7-oxononanoate + Acyl-carrier protein + CO2 (R10124, EC 2.3.1.47). Catalysed by 8-amino-7-oxononanoate synthase: C6361_30160.
Step 2: New starting compound: Pimeloyl-CoA => 8-Amino-7-oxononanoate. Pimeloyl-CoA + L-Alanine <=> 8-Amino-7-oxononanoate + CoA + CO2 (R03210, EC 2.3.1.47). Catalysed by 8-amino-7-oxononanoate synthase: C6361_30160.
Step 3: 8-Amino-7-oxononanoate => 7,8-Diaminononanoate. S-Adenosyl-L-methionine + 8-Amino-7-oxononanoate <=> S-Adenosyl-4-methylthio-2-oxobutanoate + 7,8-Diaminononanoate (R03231, EC 2.6.1.62). Catalysed by adenosylmethionine---8-amino-7-oxononanoate aminotransferase: C6361_23145.
Step 4: 7,8-Diaminononanoate => Dethiobiotin. ATP + 7,8-Diaminononanoate + CO2 <=> ADP + Orthophosphate + Dethiobiotin (R03182, EC 6.3.3.3). Catalysed by dethiobiotin synthetase: bioD (C6361_30155).
Step 5: Dethiobiotin => Biotin. Dethiobiotin + Sulfur donor + 2 S-Adenosyl-L-methionine + 2 e- + 2 H+ <=> Biotin + 2 L-Methionine + 2 5'-Deoxyadenosine (R01078, EC 2.8.1.6). Catalysed by biotin synthase: C6361_30165.

Reaction sequence 7:
Step 1: IMP => N6-(1,2-Dicarboxyethyl)-AMP. GTP + IMP + L-Aspartate <=> GDP + Orthophosphate + N6-(1,2-Dicarboxyethyl)-AMP (R01135, EC 6.3.4.4). Catalysed by adenylosuccinate synthase: C6361_32445.
Step 2: N6-(1,2-Dicarboxyethyl)-AMP => AMP. N6-(1,2-Dicarboxyethyl)-AMP <=> Fumarate + AMP (R01083, EC 4.3.2.2). Catalysed by adenylosuccinate lyase: C6361_32355.
Step 3: AMP => ADP. ATP + AMP <=> 2 ADP (R00127, EC 2.7.4.3). Catalysed by adenylate kinase: C6361_26395.
Step 4: ADP => ATP. ATP + NDP <=> ADP + Nucleoside triphosphate (R00331, EC 2.7.4.6). Catalysed by nucleoside-diphosphate kinase: C6361_25945, C6361_31845.

Reaction sequence 8:
Step 1: Octanoyl-[acp] => [Lipoyl-carrier protein E2]-N6-octanoyl-L-lysine. Octanoyl-[acp] + Lipoyl-carrier protein E2 <=> [Lipoyl-carrier protein E2]-N6-octanoyl-L-lysine + Acyl-carrier protein (R12427, EC 2.3.1.181). Catalysed by lipoyl(octanoyl) transferase: C6361_35165.
Step 2: [Lipoyl-carrier protein E2]-N6-octanoyl-L-lysine => Enzyme N6-(dihydrolipoyl)lysine. [Lipoyl-carrier protein E2]-N6-octanoyl-L-lysine + [Fe-S] cluster scaffold protein carrying a [4Fe-4S]2+ cluster + 2 S-Adenosyl-L-methionine + 2 Reduced [2Fe-2S] ferredoxin + 8 H+ <=> Enzyme N6-(dihydrolipoyl)lysine + [Fe-S] cluster scaffold protein + 2 Hydrogen sulfide + 4 Fe2+ + 2 L-Methionine + 2 5'-Deoxyadenosine + 2 Oxidized [2Fe-2S] ferredoxin (R12423, EC 2.8.1.8). Catalysed by lipoyl synthase: C6361_33395.
Step 3: From the substrate of step 1: Octanoyl-[acp] => [Glycine cleavage system H]-N6-octanoyl-L-lysine. Octanoyl-[acp] + Glycine cleavage system H <=> [Glycine cleavage system H]-N6-octanoyl-L-lysine + Acyl-carrier protein (R12428, EC 2.3.1.181). Catalysed by lipoyl(octanoyl) transferase: C6361_35165.
Step 4: [Glycine cleavage system H]-N6-octanoyl-L-lysine => Dihydrolipoylprotein. [Glycine cleavage system H]-N6-octanoyl-L-lysine + [Fe-S] cluster scaffold protein carrying a [4Fe-4S]2+ cluster + 2 S-Adenosyl-L-methionine + 2 Reduced [2Fe-2S] ferredoxin + 8 H+ <=> Dihydrolipoylprotein + [Fe-S] cluster scaffold protein + 2 Hydrogen sulfide + 4 Fe2+ + 2 L-Methionine + 2 5'-Deoxyadenosine + 2 Oxidized [2Fe-2S] ferredoxin (R12424, EC 2.8.1.8). Catalysed by lipoyl synthase: C6361_33395.

Reaction sequence 9:
Step 1: Uroporphyrinogen III => Precorrin 2. 2 S-Adenosyl-L-methionine + Uroporphyrinogen III <=> 2 S-Adenosyl-L-homocysteine + Precorrin 2 (R03194, EC 2.1.1.107). Catalysed by uroporphyrin-III C-methyltransferase / precorrin-2 dehydrogenase / sirohydrochlorin ferrochelatase: cobA (C6361_30725); uroporphyrinogen III methyltransferase / synthase: C6361_11795.
Step 2: Precorrin 2 => Precorrin 3A. S-Adenosyl-L-methionine + Precorrin 2 <=> S-Adenosyl-L-homocysteine + Precorrin 3A + H+ (R03948, EC 2.1.1.130). Catalysed by precorrin-2 C20-methyltransferase / precorrin-3B C17-methyltransferase: C6361_08320.
Step 3: Precorrin 3A => Precorrin 3B. Precorrin 3A + Oxygen + NADH + H+ <=> Precorrin 3B + NAD+ + H2O (R05217, EC 1.14.13.83). Catalysed by precorrin-3B synthase: C6361_08330.
Step 4: Precorrin 3B => Precorrin 4. S-Adenosyl-L-methionine + Precorrin 3B <=> S-Adenosyl-L-homocysteine + Precorrin 4 (R05180, EC 2.1.1.131). Catalysed by precorrin-2 C20-methyltransferase / precorrin-3B C17-methyltransferase: C6361_08320.
Step 5: Precorrin 4 => Precorrin 5. S-Adenosyl-L-methionine + Precorrin 4 <=> S-Adenosyl-L-homocysteine + Precorrin 5 (R05181, EC 2.1.1.133). Catalysed by precorrin-4/cobalt-precorrin-4 C11-methyltransferase: cobM (C6361_08375).
Step 6: Precorrin 5 => Precorrin 6X. Precorrin 6X + Acetate + S-Adenosyl-L-homocysteine <=> Precorrin 5 + S-Adenosyl-L-methionine + H2O (R05219, EC 2.1.1.152). Catalysed by precorrin-6A synthase: C6361_08380.
Step 7: Precorrin 6X => Precorrin 6Y. Precorrin 6Y + NADP+ <=> Precorrin 6X + NADPH + H+ (R05150, EC 1.3.1.54). Catalysed by precorrin-6A/cobalt-precorrin-6A reductase: C6361_08315.
Step 8: Precorrin 6Y => Precorrin 8X. 2 S-Adenosyl-L-methionine + Precorrin 6Y <=> 2 S-Adenosyl-L-homocysteine + Precorrin 8X + CO2 (R05149, EC 2.1.1.132). Catalysed by precorrin-6B C5,15-methyltransferase / cobalt-precorrin-6B C5,C15-methyltransferase: C6361_08370.
Step 9: Precorrin 8X <=> Hydrogenobyrinate (R05177, EC 5.4.99.61). Catalysed by precorrin-8X/cobalt-precorrin-8 methylmutase: C6361_08325.
Step 10: Hydrogenobyrinate => Hydrogenobyrinate a,c diamide. Hydrogenobyrinate + 2 L-Glutamine + 2 ATP + 2 H2O <=> Hydrogenobyrinate a,c diamide + 2 Orthophosphate + 2 L-Glutamate + 2 ADP (R05224, EC 6.3.5.9). Catalysed by cobyrinic acid a,c-diamide synthase: C6361_08355, C6361_30750.
Step 11: Hydrogenobyrinate a,c diamide => Cob(II)yrinate a,c diamide. Hydrogenobyrinate a,c diamide + Cobalt ion + ATP + H2O <=> Cob(II)yrinate a,c diamide + Orthophosphate + ADP + H+ (R05227, EC 6.6.1.2). Catalysed by cobaltochelatase CobN: C6361_08335.

Reaction sequence 10 (genes listed for only part of it):
Step 1: L-Glutamate => L-Glutamyl-tRNA(Glu). tRNA(Glu) + L-Glutamate + ATP <=> L-Glutamyl-tRNA(Glu) + Diphosphate + AMP (R05578, EC 6.1.1.17). Catalysed by glutamyl-tRNA synthetase: C6361_33745.
Step 2: L-Glutamyl-tRNA(Glu) => (S)-4-Amino-5-oxopentanoate. Reaction R04109. No gene is listed for this step.
Step 3: (S)-4-Amino-5-oxopentanoate => 5-Aminolevulinate. 5-Aminolevulinate <=> (S)-4-Amino-5-oxopentanoate (R02272, EC 5.4.3.8). Catalysed by glutamate-1-semialdehyde 2,1-aminomutase: hemL (C6361_18540).
Step 4: 5-Aminolevulinate => Porphobilinogen. 2 5-Aminolevulinate <=> Porphobilinogen + 2 H2O (R00036, EC 4.2.1.24). Catalysed by porphobilinogen synthase: C6361_11800.
Step 5: Porphobilinogen => Hydroxymethylbilane. 4 Porphobilinogen + H2O <=> Hydroxymethylbilane + 4 Ammonia (R00084, EC 2.5.1.61). Catalysed by hydroxymethylbilane synthase: C6361_11790.
Step 6: Hydroxymethylbilane => Uroporphyrinogen III. Hydroxymethylbilane <=> Uroporphyrinogen III + H2O (R03165, EC 4.2.1.75). Catalysed by uroporphyrinogen-III synthase: C6361_32790; uroporphyrinogen III methyltransferase / synthase: C6361_11795.
Step 7: Uroporphyrinogen III => Coproporphyrinogen III. Uroporphyrinogen III <=> Coproporphyrinogen III + 4 CO2 (R03197, EC 4.1.1.37). Catalysed by uroporphyrinogen decarboxylase: C6361_15050.
Step 8: Coproporphyrinogen III => Protoporphyrinogen IX. Reaction R03220 or R06895. No gene is listed for this step.
Step 9: Protoporphyrinogen IX => Protoporphyrin. Protoporphyrinogen IX + 3 Oxygen <=> Protoporphyrin + 3 Hydrogen peroxide (R03222, EC 1.3.3.4). Catalysed by protoporphyrinogen/coproporphyrinogen III oxidase: hemG (C6361_15045).
Step 10: Protoporphyrin => Heme. Protoporphyrin + Fe2+ <=> Heme + 2 H+ (R00310, EC 4.98.1.1). Catalysed by protoporphyrin/coproporphyrin ferrochelatase: C6361_25005.

Reaction sequence 11 (genes listed for only part of it):
Step 1: L-Glutamyl-tRNA(Glu) => (S)-4-Amino-5-oxopentanoate. Reaction R04109. No gene is listed for this step.
Step 2: (S)-4-Amino-5-oxopentanoate => 5-Aminolevulinate. Reaction R02272 (hemL), as in step 3 of reaction sequence 10.
Step 3: 5-Aminolevulinate => Porphobilinogen. Reaction R00036 (C6361_11800), as in step 4 of reaction sequence 10.
Step 4: Porphobilinogen => Hydroxymethylbilane. Reaction R00084 (C6361_11790), as in step 5 of reaction sequence 10.
Step 5: Hydroxymethylbilane => Uroporphyrinogen III. Reaction R03165 (C6361_32790, C6361_11795), as in step 6 of reaction sequence 10.
Step 6: Uroporphyrinogen III => Coproporphyrinogen III. Reaction R03197 (C6361_15050), as in step 7 of reaction sequence 10.
Step 7: Coproporphyrinogen III => Coproporphyrin III. Coproporphyrinogen III + 3 Oxygen <=> Coproporphyrin III + 3 Hydrogen peroxide (R04178, EC 1.3.3.15). Catalysed by protoporphyrinogen/coproporphyrinogen III oxidase: hemG.
Step 8: Coproporphyrin III => Fe-coproporphyrin III. Fe-coproporphyrin III + 2 H+ <=> Coproporphyrin III + Fe2+ (R11329, EC 4.99.1.9). Catalysed by protoporphyrin/coproporphyrin ferrochelatase: C6361_25005.
Step 9: Fe-coproporphyrin III => Heme. Fe-coproporphyrin III + 2 Hydrogen peroxide <=> Heme + 2 CO2 + 4 H2O (R11522, EC 1.3.98.5). Catalysed by hydrogen peroxide-dependent heme synthase: C6361_15040.

Reaction sequence 12 (genes listed for only part of it):
Step 1: Cob(II)yrinate a,c diamide => Adenosyl cobyrinate a,c diamide. 2 ATP + 2 Cob(II)yrinate a,c diamide + [Reduced NADPH---hemoprotein reductase] <=> 2 Triphosphate + 2 Adenosyl cobyrinate a,c diamide + [Oxidized NADPH---hemoprotein reductase] (R12184, EC 2.5.1.17). Catalysed by cob(I)alamin adenosyltransferase: C6361_20710, C6361_34540; cob(I)alamin adenosyltransferase: cobO (C6361_08360).
Step 2: Adenosyl cobyrinate a,c diamide => Adenosyl cobyrinate hexaamide. Adenosyl cobyrinate a,c diamide + 4 L-Glutamine + 4 ATP + 4 H2O <=> Adenosyl cobyrinate hexaamide + 4 L-Glutamate + 4 Orthophosphate + 4 ADP (R05225, EC 6.3.5.10). Catalysed by adenosylcobyric acid synthase: C6361_30805.
Step 3: Adenosyl cobyrinate hexaamide => Adenosyl cobinamide. ATP + Adenosyl cobyrinate hexaamide + (R)-1-Aminopropan-2-ol <=> ADP + Orthophosphate + Adenosyl cobinamide (R07302, EC 6.3.1.10). Catalysed by adenosylcobinamide-phosphate synthase: C6361_30810.
Step 4: Adenosyl cobinamide => Adenosyl cobinamide phosphate. Reaction R05221 or R06558. No gene is listed for this step.
  Alternative to steps 3-4: Adenosyl cobyrinate hexaamide => Adenosyl cobinamide phosphate. Adenosyl cobyrinate hexaamide + D-1-Aminopropan-2-ol O-phosphate + ATP <=> Adenosyl cobinamide phosphate + ADP + Orthophosphate (R06529, EC 6.3.1.10). Catalysed by adenosylcobinamide-phosphate synthase: C6361_30810.
Step 5: Adenosyl cobinamide phosphate => Adenosine-GDP-cobinamide. Reaction R05222. No gene is listed for this step.
Step 6: New starting compound: Dimethylbenzimidazole => N1-(5-Phospho-alpha-D-ribosyl)-5,6-dimethylbenzimidazole. Nicotinate D-ribonucleotide + Dimethylbenzimidazole <=> Nicotinate + N1-(5-Phospho-alpha-D-ribosyl)-5,6-dimethylbenzimidazole + H+ (R04148, EC 2.4.2.21). Catalysed by nicotinate-nucleotide--dimethylbenzimidazole phosphoribosyltransferase: cobT (C6361_30730), C6361_35095.
Step 7: N1-(5-Phospho-alpha-D-ribosyl)-5,6-dimethylbenzimidazole => alpha-Ribazole. N1-(5-Phospho-alpha-D-ribosyl)-5,6-dimethylbenzimidazole + H2O <=> alpha-Ribazole + Orthophosphate (R04594, EC 3.1.3.73). Catalysed by ribonuclease H / adenosylcobalamin/alpha-ribazole phosphatase: C6361_33640.
Step 8: Adenosine-GDP-cobinamide + alpha-Ribazole => Cobamide coenzyme. Cobamide coenzyme + GMP <=> Adenosine-GDP-cobinamide + alpha-Ribazole (R05223, EC 2.7.8.26). Catalysed by adenosylcobinamide-GDP ribazoletransferase: C6361_35100.

Reaction sequence 13 (genes listed for only part of it):
Step 1: L-Glutamyl-tRNA(Glu) => (S)-4-Amino-5-oxopentanoate. Reaction R04109. No gene is listed for this step.
Step 2: (S)-4-Amino-5-oxopentanoate => 5-Aminolevulinate. Reaction R02272 (hemL), as in step 3 of reaction sequence 10.
Step 3: 5-Aminolevulinate => Porphobilinogen. Reaction R00036 (C6361_11800), as in step 4 of reaction sequence 10.
Step 4: Porphobilinogen => Hydroxymethylbilane. Reaction R00084 (C6361_11790), as in step 5 of reaction sequence 10.
Step 5: Hydroxymethylbilane => Uroporphyrinogen III. Reaction R03165 (C6361_32790, C6361_11795), as in step 6 of reaction sequence 10.
Step 6: Uroporphyrinogen III => Precorrin 2. Reaction R03194 (cobA, C6361_11795), as in step 1 of reaction sequence 9.
Step 7: Precorrin 2 => Sirohydrochlorin. Precorrin 2 + NAD+ <=> Sirohydrochlorin + NADH + H+ (R03947, EC 1.3.1.76). Catalysed by uroporphyrin-III C-methyltransferase / precorrin-2 dehydrogenase / sirohydrochlorin ferrochelatase: cobA.
Step 8: Sirohydrochlorin => Siroheme. Siroheme + 2 H+ <=> Fe2+ + Sirohydrochlorin (R02864, EC 4.99.1.4). Catalysed by uroporphyrin-III C-methyltransferase / precorrin-2 dehydrogenase / sirohydrochlorin ferrochelatase: cobA.

Reaction sequence 14:
Step 1: L-Glutamine => Carbamoyl phosphate. 2 ATP + L-Glutamine + HCO3- + H2O <=> 2 ADP + Orthophosphate + L-Glutamate + Carbamoyl phosphate (R00575, EC 6.3.5.5). Catalysed by carbamoyl-phosphate synthase large subunit: carB (C6361_23155); carbamoyl-phosphate synthase small subunit: C6361_23160.
Step 2: Carbamoyl phosphate => N-Carbamoyl-L-aspartate. Carbamoyl phosphate + L-Aspartate <=> Orthophosphate + N-Carbamoyl-L-aspartate (R01397, EC 2.1.3.2). Catalysed by aspartate carbamoyltransferase catalytic subunit: C6361_23170.
Step 3: N-Carbamoyl-L-aspartate => (S)-Dihydroorotate. (S)-Dihydroorotate + H2O <=> N-Carbamoyl-L-aspartate (R01993, EC 3.5.2.3). Catalysed by dihydroorotase: C6361_22280, C6361_23165.
Step 4: (S)-Dihydroorotate => Orotate. (S)-Dihydroorotate + Quinone <=> Orotate + Hydroquinone (R01868, EC 1.3.5.2). Catalysed by dihydroorotate dehydrogenase: C6361_23150.
Step 5: Orotate + 5-Phospho-alpha-D-ribose 1-diphosphate => Orotidine 5'-phosphate. Orotidine 5'-phosphate + Diphosphate <=> Orotate + 5-Phospho-alpha-D-ribose 1-diphosphate (R01870, EC 2.4.2.10). Catalysed by orotate phosphoribosyltransferase: C6361_32525.
Step 6: Orotidine 5'-phosphate => UMP. Orotidine 5'-phosphate <=> UMP + CO2 (R00965, EC 4.1.1.23). Catalysed by orotidine-5'-phosphate decarboxylase: pyrF (C6361_23140).

Reaction sequence 15 (genes listed for only part of it):
Step 1: Chorismate <=> 4-Hydroxybenzoate. 4-Hydroxybenzoate + Pyruvate <=> Chorismate (R01302, EC 4.1.3.40). Catalysed by chorismate lyase / 3-hydroxybenzoate synthase: C6361_34520.
Step 2: 4-Hydroxybenzoate + all-trans-Polyprenyl diphosphate => 4-Hydroxy-3-polyprenylbenzoate. all-trans-Polyprenyl diphosphate + 4-Hydroxybenzoate <=> 4-Hydroxy-3-polyprenylbenzoate + Diphosphate (R05000, EC 2.5.1.39). Catalysed by 4-hydroxybenzoate polyprenyltransferase: ubiA (C6361_18605).
Step 3: 4-Hydroxy-3-polyprenylbenzoate => 2-Polyprenylphenol. 2-Polyprenylphenol + CO2 <=> 4-Hydroxy-3-polyprenylbenzoate (R04985, EC 4.1.1.98). Catalysed by 4-hydroxy-3-polyprenylbenzoate decarboxylase: C6361_18600; flavin prenyltransferase: C6361_18635.
Step 4: 2-Polyprenylphenol => 2-Polyprenyl-6-hydroxyphenol. Reaction R08768. No gene is listed for this step.

This pathway is Biosynthesis of cofactors - Plantactinospora sp. BC1.
KEGG pathway plab01240
Class: Pathway map
